# Pyrimidine metabolism - Arthrobacter sp. ERGS1:01
KEGG pathway are00240
Organism: Arthrobacter sp. ERGS1:01 (Prokaryotes > Bacteria > Actinomycetota > Arthrobacter)
Derived from the reference map by orthology, which does not show that the pathway is active here.
Class: Metabolism > Nucleotide metabolism

## Pyrimidine deoxyribonucleotide biosynthesis, UDP => dTTP (module M00938, complete in this genome)
1) UDP => dUDP. dUDP + Thioredoxin disulfide + H2O <=> Thioredoxin + UDP (R02018, EC 1.17.4.1). Catalysed by ribonucleoside-diphosphate reductase alpha chain: AL755_12695; ribonucleoside-diphosphate reductase beta chain: AL755_12690.
2) dUDP <=> dUTP. ATP + dUDP <=> ADP + dUTP (R02331, EC 2.7.4.6). Catalysed by nucleoside-diphosphate kinase: AL755_12900.
3) dUTP => dUMP. dUTP + H2O <=> dUMP + Diphosphate (R02100, EC 3.6.1.23). Catalysed by dUTP diphosphatase: AL755_08805.
4) dUMP => dTMP. dUMP + 5,10-Methylenetetrahydrofolate <=> Dihydrofolate + dTMP (R02101, EC 2.1.1.45). Catalysed by thymidylate synthase: AL755_18960.
5) dTMP => dTDP. ATP + dTMP <=> ADP + dTDP (R02094, EC 2.7.4.9). Catalysed by dTMP kinase: AL755_02620.
6) dTDP <=> dTTP. ATP + dTDP <=> ADP + dTTP (R02093, EC 2.7.4.6). Catalysed by nucleoside-diphosphate kinase: AL755_12900.

## Pyrimidine ribonucleotide biosynthesis, UMP => UDP/UTP,CDP/CTP (module M00052, complete in this genome)
1) UMP <=> UDP. ATP + UMP <=> ADP + UDP (R00158, EC 2.7.4.22). Catalysed by uridylate kinase: pyrH (AL755_07050).
2) UDP <=> UTP. ATP + UDP <=> ADP + UTP (R00156, EC 2.7.4.6). Catalysed by nucleoside-diphosphate kinase: AL755_12900.
3) UTP => CTP. ATP + UTP + Ammonia <=> ADP + Orthophosphate + CTP (R00571, EC 6.3.4.2). Catalysed by CTP synthase: AL755_07835. Alternatively: ATP + UTP + L-Glutamine + H2O <=> ADP + Orthophosphate + CTP + L-Glutamate (R00573, EC 6.3.4.2). Catalysed by CTP synthase: AL755_07835.
4) CTP <=> CDP. ATP + CDP <=> ADP + CTP (R00570, EC 2.7.4.6). Catalysed by nucleoside-diphosphate kinase: AL755_12900.

## Deoxyribonucleotide biosynthesis, ADP/GDP/CDP/UDP => dATP/dGTP/dCTP/dUTP (module M00053, complete in this genome)
1) ADP => dADP. dADP + Thioredoxin disulfide + H2O <=> Thioredoxin + ADP (R02017, EC 1.17.4.1). Catalysed by ribonucleoside-diphosphate reductase alpha chain: AL755_12695; ribonucleoside-diphosphate reductase beta chain: AL755_12690.
2) dADP => dATP. ATP + dADP <=> ADP + dATP (R01137, EC 2.7.4.6). Catalysed by nucleoside-diphosphate kinase: AL755_12900.
3) New starting compound: GDP => dGDP. dGDP + Thioredoxin disulfide + H2O <=> GDP + Thioredoxin (R02019, EC 1.17.4.1). Catalysed by ribonucleoside-diphosphate reductase alpha chain: AL755_12695; ribonucleoside-diphosphate reductase beta chain: AL755_12690.
4) dGDP => dGTP. ATP + dGDP <=> ADP + dGTP (R01857, EC 2.7.4.6). Catalysed by nucleoside-diphosphate kinase: AL755_12900.
5) New starting compound: CDP => dCDP. dCDP + Thioredoxin disulfide + H2O <=> Thioredoxin + CDP (R02024, EC 1.17.4.1). Catalysed by ribonucleoside-diphosphate reductase alpha chain: AL755_12695; ribonucleoside-diphosphate reductase beta chain: AL755_12690.
6) dCDP <=> dCTP. ATP + dCDP <=> ADP + dCTP (R02326, EC 2.7.4.6). Catalysed by nucleoside-diphosphate kinase: AL755_12900.
7) New starting compound: UDP => dUDP. Reaction R02018 (AL755_12695, AL755_12690), as in step 1 of module M00938.
8) dUDP <=> dUTP. Reaction R02331 (AL755_12900), as in step 2 of module M00938.

## De novo pyrimidine biosynthesis, glutamine (+ PRPP) => UMP (module M00051, partly present)
1) L-Glutamine => Carbamoyl phosphate. 2 ATP + L-Glutamine + HCO3- + H2O <=> 2 ADP + Orthophosphate + L-Glutamate + Carbamoyl phosphate (R00575, EC 6.3.5.5). Catalysed by carbamoyl-phosphate synthase large subunit: carB (AL755_12390); carbamoyl-phosphate synthase small subunit: AL755_12395.
2) Carbamoyl phosphate => N-Carbamoyl-L-aspartate. Carbamoyl phosphate + L-Aspartate <=> Orthophosphate + N-Carbamoyl-L-aspartate (R01397, EC 2.1.3.2). Catalysed by aspartate carbamoyltransferase catalytic subunit: AL755_12410.
3) N-Carbamoyl-L-aspartate <=> (S)-Dihydroorotate. (S)-Dihydroorotate + H2O <=> N-Carbamoyl-L-aspartate (R01993, EC 3.5.2.3). Catalysed by dihydroorotase: AL755_12405.
4) (S)-Dihydroorotate <=> Orotate. (S)-Dihydroorotate + Quinone <=> Orotate + Hydroquinone (R01868, EC 1.3.5.2). Catalysed by dihydroorotate dehydrogenase: AL755_12150.
5) Orotate + 5-Phospho-alpha-D-ribose 1-diphosphate <=> Orotidine 5'-phosphate. Orotidine 5'-phosphate + Diphosphate <=> Orotate + 5-Phospho-alpha-D-ribose 1-diphosphate (R01870, EC 2.4.2.10). Catalysed by orotate phosphoribosyltransferase: AL755_01350.
6) Orotidine 5'-phosphate => UMP. Orotidine 5'-phosphate <=> UMP + CO2 (R00965, EC 4.1.1.23). Catalysed by orotidine-5'-phosphate decarboxylase: AL755_12385.

## Pyrimidine degradation, uracil => beta-alanine, thymine => 3-aminoisobutanoate (module M00046, partly present)
1) Uracil <=> 5,6-Dihydrouracil. Reaction R00978 or R00977. No gene is listed for this step.
2) 5,6-Dihydrouracil <=> 3-Ureidopropionate. 5,6-Dihydrouracil + H2O <=> 3-Ureidopropionate (R02269, EC 3.5.2.2). Catalysed by dihydropyrimidinase: AL755_04395.
3) 3-Ureidopropionate => beta-Alanine. 3-Ureidopropionate + H2O <=> beta-Alanine + CO2 + Ammonia (R00905, EC 3.5.1.6). Catalysed by beta-ureidopropionase / N-carbamoyl-L-amino-acid hydrolase: AL755_04415.
4) New starting compound: Thymine <=> (R)-5,6-Dihydrothymine. Reaction R01415 or R11026. No gene is listed for this step.
5) (R)-5,6-Dihydrothymine <=> (R)-3-Ureidoisobutyrate. (R)-5,6-Dihydrothymine + H2O <=> (R)-3-Ureidoisobutyrate (R03055, EC 3.5.2.2). Catalysed by dihydropyrimidinase: AL755_04395.
6) (R)-3-Ureidoisobutyrate => (R)-3-Amino-2-methylpropanoate. (R)-3-Ureidoisobutyrate + H2O <=> (R)-3-Amino-2-methylpropanoate + CO2 + Ammonia (R04666, EC 3.5.1.6). Catalysed by beta-ureidopropionase / N-carbamoyl-L-amino-acid hydrolase: AL755_04415.

## Further reactions
  3-Oxopropanoate => 3-Hydroxypropanoate. 3-Hydroxypropanoate + NADP+ <=> 3-Oxopropanoate + NADPH + H+ (R09289, EC 1.1.1.-). Catalysed by 3-hydroxypropanoate dehydrogenase: AL755_17550.
  Uracil => UMP. UMP + Diphosphate <=> Uracil + 5-Phospho-alpha-D-ribose 1-diphosphate (R00966, EC 2.4.2.9). Catalysed by uracil phosphoribosyltransferase: AL755_02305; pyrimidine operon attenuation protein / uracil phosphoribosyltransferase: AL755_12415.
  UMP => Uridine. UMP + H2O <=> Uridine + Orthophosphate (R00963, EC 3.1.3.5). Catalysed by 5'-nucleotidase: AL755_01415.
  Uridine => Uracil. Uridine + H2O <=> Uracil + D-Ribose (R01080, EC 3.2.2.3). Catalysed by inosine/uridine nucleosidase: rihB (AL755_00800).
  dUMP => dUDP. ATP + dUMP <=> ADP + dUDP (R02098, EC 2.7.4.9). Catalysed by dTMP kinase: AL755_02620.
  dUMP => Deoxyuridine. dUMP + H2O <=> Deoxyuridine + Orthophosphate (R02102, EC 3.1.3.5). Catalysed by 5'-nucleotidase: AL755_01415.
  Deoxyuridine => dUMP. ATP + Deoxyuridine <=> ADP + dUMP (R02099, EC 2.7.1.21). Catalysed by thymidine kinase: AL755_01360.
  Deoxyuridine <=> Uracil. Deoxyuridine + Orthophosphate <=> Uracil + 2-Deoxy-D-ribose 1-phosphate (R02484, EC 2.4.2.4). Catalysed by thymidine phosphorylase: AL755_05590.
  dTMP => Thymidine. dTMP + H2O <=> Thymidine + Orthophosphate (R01569, EC 3.1.3.5). Catalysed by 5'-nucleotidase: AL755_01415.
  Thymidine => dTMP. ATP + Thymidine <=> ADP + dTMP (R01567, EC 2.7.1.21). Catalysed by thymidine kinase: AL755_01360.
  Thymidine <=> Thymine + 2-Deoxy-D-ribose 1-phosphate. Thymidine + Orthophosphate <=> Thymine + 2-Deoxy-D-ribose 1-phosphate (R01570, EC 2.4.2.4). Catalysed by thymidine phosphorylase: AL755_05590.
  dTTP => dTMP. dTTP + H2O <=> dTMP + Diphosphate (R11323, EC 3.6.1.-). Catalysed by nucleoside triphosphate pyrophosphatase: AL755_06365.
  UTP => UMP. UTP + H2O <=> UMP + Diphosphate (R00662, EC 3.6.1.-). Catalysed by nucleoside triphosphate pyrophosphatase: AL755_06365.
  CTP => CMP. CTP + H2O <=> CMP + Diphosphate (R00515, EC 3.6.1.-). Catalysed by nucleoside triphosphate pyrophosphatase: AL755_06365.
  CMP => Cytidine. CMP + H2O <=> Cytidine + Orthophosphate (R00511, EC 3.1.3.5). Catalysed by 5'-nucleotidase: AL755_01415.
  CMP <=> CDP. ATP + CMP <=> ADP + CDP (R00512, EC 2.7.4.25). Catalysed by CMP/dCMP kinase: AL755_08040.
  dCMP => Deoxycytidine. dCMP + H2O <=> Deoxycytidine + Orthophosphate (R01664, EC 3.1.3.5). Catalysed by 5'-nucleotidase: AL755_01415.
  dCMP <=> dCDP. ATP + dCMP <=> ADP + dCDP (R01665, EC 2.7.4.25). Catalysed by CMP/dCMP kinase: AL755_08040.
  2'-Deoxy-5-hydroxymethylcytidine-5'-diphosphate => 2'-Deoxy-5-hydroxymethylcytidine-5'-triphosphate. 2'-Deoxy-5-hydroxymethylcytidine-5'-diphosphate + ATP <=> 2'-Deoxy-5-hydroxymethylcytidine-5'-triphosphate + ADP (R00139, EC 2.7.4.6). Catalysed by nucleoside-diphosphate kinase: AL755_12900.
  Deoxycytidine => Deoxyuridine. Deoxycytidine + H2O <=> Deoxyuridine + Ammonia (R02485, EC 3.5.4.5). Catalysed by cytidine deaminase: AL755_05585.
  dCTP => dUTP. dCTP + H2O <=> dUTP + Ammonia (R02325, EC 3.5.4.13). Catalysed by dCTP deaminase: AL755_20695.
  Cytidine => Uridine. Cytidine + H2O <=> Uridine + Ammonia (R01878, EC 3.5.4.5). Catalysed by cytidine deaminase: AL755_05585.

## Modules complete in this genome
  Pyrimidine ribonucleotide biosynthesis, UMP => UDP/UTP,CDP/CTP (M00052)
  Deoxyribonucleotide biosynthesis, ADP/GDP/CDP/UDP => dATP/dGTP/dCTP/dUTP (M00053)
  Pyrimidine deoxyribonucleotide biosynthesis, UDP => dTTP (M00938)
